EMBL GEMs Clostridium pasteurianum GL11: Fructose and mannose metabolism
Organism: Clostridium pasteurianum GL11
3 reactions and 3 genes.
The model file names no subsystems; reactions are grouped by the subsystem or pathway that their identifiers have in BiGG, VMH, KEGG or MetaCyc, so a group may be only a fragment of its pathway.

1. D Fructose 1 phosphate D glyceraldehyde 3 phosphate lyase, EC 4.1.2.13
   D-Fructose 1-phosphate <-> Dihydroxyacetone phosphate + D-Glyceraldehyde  (cytosol)
   Genes: WP_066020422.1 or WP_066021301.1

2. Mannose 1 phosphate guanylyltransferase, EC 2.7.7.13
   GTP + H+ + D-Mannose 1-phosphate -> GDP-D-mannose + Diphosphate  (cytosol)
   Genes: WP_066021899.1

3. D sorbitol dehydrogenase  D fructose producing, EC 1.1.1.15
   NAD+ + D-Sorbitol -> D-Fructose + H+ + NADH  (cytosol)